Pathway: Lipopolysaccharide biosynthesis - Buchnera aphidicola G002 (Myzus persicae)
KEGG pathway bapg00540
Organism: Buchnera aphidicola G002 (Myzus persicae) (Prokaryotes > Bacteria > Enterobacteria > Buchnera)
The steps and any description are KEGG's general ones. This genome's genes are matched to them by orthology.
Class: Metabolism > Glycan biosynthesis and metabolism

Reactions
* Sedoheptulose 7-phosphate <=> D-glycero-beta-D-manno-Heptose 7-phosphate (R05645, EC 5.3.1.28). Catalysed by D-sedoheptulose 7-phosphate isomerase: gmha (BUMPG002_CDS00347).
* Sedoheptulose 7-phosphate <=> D-glycero-alpha-D-manno-Heptose 7-phosphate (R09769, EC 5.3.1.28). Catalysed by D-sedoheptulose 7-phosphate isomerase: gmha.
